Model Exported from COBRA Toolbox (emilpaulitz/PCM): Inositol phosphate metabolism
Organism: an organism or community that the file does not name
7 reactions and 5 genes.

1. D-glyceraldehyde-3-phosphate aldose-ketose-isomerase (R01015), EC 5.3.1.1
   Glyceraldehyde 3-phosphate ⇌ Dihydroxyacetone phosphate  (chloroplast)
   Genes: TAV2_LOCUS14668 or lcl_OU466860.2_prot_CAH2061636.1_2770

2. 1D-myo-inositol 1-phosphate phosphohydrolase (R01185), EC 3.1.3.25
   H2O, water + Inositol 1-phosphate → Orthophosphate + 2 H+, proton + myo-Inositol  (chloroplast)
   Genes: TAV2_LOCUS329 or lcl_OU466857.2_prot_CAH2034687.1_996
   Note: Imported from aragem model, gpr from Uniprot

3. ATP:1D-myo-inositol 3-phosphotransferase; (R07279), EC 2.7.1.64
   Adenosine 5-triphosphate + H+, proton + myo-Inositol → Adenosine 5-diphosphate + 1D-myo-Inositol 3-phosphate  (chloroplast)
   Genes: unknown gene
   Note: Evidence and GPR from Uniprot or BRENDA

4. 1D-myo-inositol 3-phosphate phosphohydrolase (R01187), EC 3.1.3.25
   H2O, water + 1D-myo-Inositol 3-phosphate → Orthophosphate + 2 H+, proton + myo-Inositol  (chloroplast)
   Genes: TAV2_LOCUS329 or lcl_OU466857.2_prot_CAH2034687.1_996
   Note: Imported from aragem model, gpr from Uniprot

5. D-myo-inositol-1,4-bisphosphate 1-phosphohydrolase (R03393), EC 3.1.3.57
   H2O, water + 1D-myo-Inositol 1,4-bisphosphate → Orthophosphate + 2 H+, proton + myo-Inositol 4-phosphate  (chloroplast)
   Genes: TAV2_LOCUS7553
   Note: Imported from aragem model, gpr from Uniprot

6. 1D-myo-inositol 4-phosphate phosphohydrolase (R01186), EC 3.1.3.25
   H2O, water + myo-Inositol 4-phosphate → Orthophosphate + 2 H+, proton + myo-Inositol  (chloroplast)
   Genes: TAV2_LOCUS329 or lcl_OU466857.2_prot_CAH2034687.1_996
   Note: Imported from aragem model, gpr from Uniprot

7. D-myo-inositol 1,3,4-trisphosphate 1-phosphohydrolase (R03427), EC 3.1.3.57
   H2O, water + 1D-myo-Inositol 1,3,4-trisphosphate → Orthophosphate + 2 H+, proton + D-myo-Inositol 3,4-bisphosphate  (chloroplast)
   Genes: TAV2_LOCUS7553
   Note: Imported from aragem model, gpr from Uniprot

Genes: TAV2_LOCUS14668, lcl_OU466860.2_prot_CAH2061636.1_2770, TAV2_LOCUS329, lcl_OU466857.2_prot_CAH2034687.1_996, TAV2_LOCUS7553